EMBL GEMs Granulicatella adiacens ATCC 49175: Butanoate metabolism
Organism: Granulicatella adiacens ATCC 49175
3 reactions and 1 gene.
The model file names no subsystems; reactions are grouped by the subsystem or pathway that their identifiers have in BiGG, VMH, KEGG or MetaCyc, so a group may be only a fragment of its pathway.

1. Butyrate kinase, EC 2.7.2.7
   ATP + Butyrate (n-C4:0) => ADP + Butanoyl phosphate  (cytosol)

2. Phosphate butyryltransferase, EC 2.3.1.19
   Butanoyl-CoA + Phosphate <=> Coenzyme A + Butanoyl phosphate  (cytosol)
   Genes: pta

3. HCO3 equilibration reaction, EC 4.2.1.1
   CO2 + H2O <=> H+ + Bicarbonate  (cytosol)
   Genes: none (spontaneous)